One subsystem of GCA_051201525.1 (dienerlab/2026_strain_course), a genome-scale metabolic model of an organism or community that the file does not name: 7 reactions.

1. fumarate reductase, EC 1.3.5.1
   Fumarate + Menaquinol 8 -> Succinate + Menaquinone 8  (cytosol)

2. fumarate reductase complex (i.e. FRD, involved in anaerobic respiration, repressed in aerobic respiration), EC 1.3.5.1
   Succinate + Ubiquinone-8 -> Fumarate + Ubiquinol-8  (cytosol)

3. fumarate reductase, EC 1.3.5.1
   Fumarate + 2-Demethylmenaquinol 8 -> Succinate + 2-Demethylmenaquinone 8  (cytosol)

4. Succinic dehydrogenase, EC 1.3.5.1
   Succinate + Ubiquinone-6 -> Fumarate + Ubiquinol-6  (cytosol)

5. fumarate reductase, EC 1.3.5.1
   Fumarate + Menaquinol6 -> Succinate + Menaquinone6  (cytosol)

6. succinate dehydrogenase (menaquinol 7:0 proton), EC 1.3.5.1
   Fumarate [cytosol] + mql7 [extracellular space] <-> Succinate [cytosol] + Menaquinone 7 [extracellular space]

7. succinate dehydrogenase (methylmenaquinol 7: 0proton), EC 1.3.5.1
   Fumarate [cytosol] + methymenaquinol 7 [extracellular space] -> Succinate [cytosol] + methylmenaquinone 7 [extracellular space]

Subsystem: succinate to cytochrome bo oxidase electron transfer